succinate to plastoquinol oxidase in an organism or community that the file does not name
Subsystem of L_lactis_3A (DriesClose/Validation-PaRMMoSaHN), a genome-scale metabolic model of an organism or community that the file does not name. It holds 6 reactions and 4 genes.

1. fumarate reductase, EC 1.3.5.1
   Fumarate + Menaquinol 8 => Succinate + Menaquinone 8  (cytosol)
   Genes: (EABAIN_02060 or EABAIN_06650 or EABAIN_06655) and EABAIN_06000

2. fumarate reductase complex (i.e. FRD, involved in anaerobic respiration, repressed in aerobic respiration), EC 1.3.5.1
   Succinate + Ubiquinone-8 => Fumarate + Ubiquinol-8  (cytosol)

3. fumarate reductase, EC 1.3.5.1
   Fumarate + 2-Demethylmenaquinol 8 => Succinate + 2-Demethylmenaquinone 8  (cytosol)
   Genes: (EABAIN_02060 or EABAIN_06650 or EABAIN_06655) and EABAIN_06000

4. Succinic dehydrogenase, EC 1.3.5.1
   Succinate + Ubiquinone-6 => Fumarate + Ubiquinol-6  (cytosol)

5. succinate dehydrogenase (menaquinol 7:0 proton), EC 1.3.5.1
   Fumarate [cytosol] + mql7 [extracellular space] <=> Succinate [cytosol] + Menaquinone 7 [extracellular space]
   Genes: (EABAIN_02060 or EABAIN_06650 or EABAIN_06655) and EABAIN_06000

6. succinate dehydrogenase (methylmenaquinol 7: 0proton), EC 1.3.5.1
   Fumarate [cytosol] + methymenaquinol 7 [extracellular space] => Succinate [cytosol] + methylmenaquinone 7 [extracellular space]
   Genes: (EABAIN_02060 or EABAIN_06650 or EABAIN_06655) and EABAIN_06000